One subsystem of GCF_916862475 (apachecolab/GEM-Generation-Pipeline), a genome-scale metabolic model of an organism or community that the file does not name: 194 reactions and 101 genes (part 1 of 2).
The model file names no subsystems; reactions are grouped by the subsystem or pathway that their identifiers have in BiGG, VMH, KEGG or MetaCyc, so a group may be only a fragment of its pathway.

1. 1,2 diacylglycerol transport via flipping (periplasm to cytoplasm, n-C12:0)
   1,2-Diacyl-sn-glycerol (didodecanoyl, n-C12:0) [periplasm] → 1,2-Diacyl-sn-glycerol (didodecanoyl, n-C12:0) [cytosol]
   MetaNetX MNXR94675

2. 1,2 diacylglycerol transport via flipping (periplasm to cytoplasm, n-C14:0)
   1,2-Diacyl-sn-glycerol (ditetradecanoyl, n-C14:0) [periplasm] → 1,2-Diacyl-sn-glycerol (ditetradecanoyl, n-C14:0) [cytosol]
   MetaNetX MNXR94676

3. 1,2 diacylglycerol transport via flipping (periplasm to cytoplasm, n-C14:1)
   1,2-Diacyl-sn-glycerol (ditetradec-7-enoyl, n-C14:1) [periplasm] → 1,2-Diacyl-sn-glycerol (ditetradec-7-enoyl, n-C14:1) [cytosol]
   MetaNetX MNXR94677

4. 1,2 diacylglycerol transport via flipping (periplasm to cytoplasm, n-C16:0)
   1,2-Diacyl-sn-glycerol (dihexadecanoyl, n-C16:0) [periplasm] → 1,2-Diacyl-sn-glycerol (dihexadecanoyl, n-C16:0) [cytosol]
   MetaNetX MNXR94678

5. 1,2 diacylglycerol transport via flipping (periplasm to cytoplasm, n-C16:1)
   1,2-Diacyl-sn-glycerol (dihexadec-9-enoyl, n-C16:1) [periplasm] → 1,2-Diacyl-sn-glycerol (dihexadec-9-enoyl, n-C16:1) [cytosol]
   MetaNetX MNXR94679

6. 1,2 diacylglycerol transport via flipping (periplasm to cytoplasm, n-C18:0)
   1,2-Diacyl-sn-glycerol (dioctadecanoyl, n-C18:0) [periplasm] → 1,2-Diacyl-sn-glycerol (dioctadecanoyl, n-C18:0) [cytosol]
   MetaNetX MNXR94680

7. 1,2 diacylglycerol transport via flipping (periplasm to cytoplasm, n-C18:1)
   1,2-Diacyl-sn-glycerol (dioctadec-11-enoyl, n-C18:1) [periplasm] → 1,2-Diacyl-sn-glycerol (dioctadec-11-enoyl, n-C18:1) [cytosol]
   MetaNetX MNXR94681

8. 2 5 diketo D gluconate transport via proton symport  reversible  periplasm
   2,5-diketo-D-gluconate [periplasm] + H+ [periplasm] → 2,5-diketo-D-gluconate [cytosol] + H+ [cytosol]

9. 2-Acyl-sn-glycero-3-phosphatidate (n-C12:0) transporter via facilitated diffusion (periplasm)
   2-dodecanoyl-sn-glycerol 3-phosphate [periplasm] → 2-dodecanoyl-sn-glycerol 3-phosphate [cytosol]
   MetaNetX MNXR94743

10. 2-Acyl-sn-glycero-3-phosphatidate (n-C14:1) transporter via facilitated diffusion (periplasm)
   2-tetradec-7-enoyl-sn-glycerol 3-phosphate [periplasm] → 2-tetradec-7-enoyl-sn-glycerol 3-phosphate [cytosol]
   MetaNetX MNXR94745

11. 2-Acyl-sn-glycero-3-phosphoethanolamine (n-C12:0) transporter via facilitated diffusion (periplasm)
   2-Acyl-sn-glycero-3-phosphoethanolamine (n-C12:0) [periplasm] → 2-Acyl-sn-glycero-3-phosphoethanolamine (n-C12:0) [cytosol]
   MetaNetX MNXR94750

12. 2-Acyl-sn-glycero-3-phosphoethanolamine (n-C14:0) transporter via facilitated diffusion (periplasm)
   2-Acyl-sn-glycero-3-phosphoethanolamine (n-C14:0) [periplasm] → 2-Acyl-sn-glycero-3-phosphoethanolamine (n-C14:0) [cytosol]
   MetaNetX MNXR94751

13. 2-Acyl-sn-glycero-3-phosphoethanolamine (n-C14:1) transporter via facilitated diffusion (periplasm)
   2-Acyl-sn-glycero-3-phosphoethanolamine (n-C14:1) [periplasm] → 2-Acyl-sn-glycero-3-phosphoethanolamine (n-C14:1) [cytosol]
   MetaNetX MNXR94752

14. 2-Acyl-sn-glycero-3-phosphoethanolamine (n-C16:0) transporter via facilitated diffusion (periplasm)
   2-Acyl-sn-glycero-3-phosphoethanolamine (n-C16:0) [periplasm] → 2-Acyl-sn-glycero-3-phosphoethanolamine (n-C16:0) [cytosol]
   Genes: WP_228942317.1
   MetaNetX MNXR94753

15. 2-Acyl-sn-glycero-3-phosphoethanolamine (n-C16:1) transporter via facilitated diffusion (periplasm)
   2-Acyl-sn-glycero-3-phosphoethanolamine (n-C16:1) [periplasm] → 2-Acyl-sn-glycero-3-phosphoethanolamine (n-C16:1) [cytosol]
   Genes: WP_228942317.1
   MetaNetX MNXR94754

16. 2-Acyl-sn-glycero-3-phosphoethanolamine (n-C18:0) transporter via facilitated diffusion (periplasm)
   2-Acyl-sn-glycero-3-phosphoethanolamine (n-C18:0) [periplasm] → 2-Acyl-sn-glycero-3-phosphoethanolamine (n-C18:0) [cytosol]
   Genes: WP_228942317.1
   MetaNetX MNXR94755

17. 2-Acyl-sn-glycero-3-phosphoethanolamine (n-C18:1) transporter via facilitated diffusion (periplasm)
   2-Acyl-sn-glycero-3-phosphoethanolamine (n-C18:1) [periplasm] → 2-Acyl-sn-glycero-3-phosphoethanolamine (n-C18:1) [cytosol]
   Genes: WP_228942317.1
   MetaNetX MNXR94756

18. 2-Acyl-sn-glycero-3-phosphoglycerol (n-C12:0) transporter via facilitated diffusion (periplasm)
   2-Acyl-sn-glycero-3-phosphoglycerol (n-C12:0) [periplasm] → 2-Acyl-sn-glycero-3-phosphoglycerol (n-C12:0) [cytosol]
   MetaNetX MNXR94764

19. 2-Acyl-sn-glycero-3-phosphoglycerol (n-C14:0) transporter via facilitated diffusion (periplasm)
   2-Acyl-sn-glycero-3-phosphoglycerol (n-C14:0) [periplasm] → 2-Acyl-sn-glycero-3-phosphoglycerol (n-C14:0) [cytosol]
   MetaNetX MNXR94765

20. 2-Acyl-sn-glycero-3-phosphoglycerol (n-C14:1) transporter via facilitated diffusion (periplasm)
   2-Acyl-sn-glycero-3-phosphoglycerol (n-C14:1) [periplasm] → 2-Acyl-sn-glycero-3-phosphoglycerol (n-C14:1) [cytosol]
   MetaNetX MNXR94766

21. 2-Acyl-sn-glycero-3-phosphoglycerol (n-C16:0) transporter via facilitated diffusion (periplasm)
   2-Acyl-sn-glycero-3-phosphoglycerol (n-C16:0) [periplasm] → 2-Acyl-sn-glycero-3-phosphoglycerol (n-C16:0) [cytosol]
   Genes: WP_228942317.1
   MetaNetX MNXR94767

22. 2-Acyl-sn-glycero-3-phosphoglycerol (n-C16:1) transporter via facilitated diffusion (periplasm)
   2-Acyl-sn-glycero-3-phosphoglycerol (n-C16:1) [periplasm] → 2-Acyl-sn-glycero-3-phosphoglycerol (n-C16:1) [cytosol]
   Genes: WP_228942317.1
   MetaNetX MNXR94768

23. 2-Acyl-sn-glycero-3-phosphoglycerol (n-C18:0) transporter via facilitated diffusion (periplasm)
   2-Acyl-sn-glycero-3-phosphoglycerol (n-C18:0) [periplasm] → 2-Acyl-sn-glycero-3-phosphoglycerol (n-C18:0) [cytosol]
   Genes: WP_228942317.1
   MetaNetX MNXR94769

24. 2-Acyl-sn-glycero-3-phosphoglycerol (n-C18:1) transporter via facilitated diffusion (periplasm)
   2-Acyl-sn-glycero-3-phosphoglycerol (n-C18:1) [periplasm] → 2-Acyl-sn-glycero-3-phosphoglycerol (n-C18:1) [cytosol]
   Genes: WP_228942317.1
   MetaNetX MNXR94770

25. 2 ketogluconate transporter
   2-Dehydro-D-gluconate [periplasm] + H+ [periplasm] → 2-Dehydro-D-gluconate [cytosol] + H+ [cytosol]
   MetaNetX MNXR94790

26. H+/Isovalerate symport (periplasm)
   3-Methylbutanoic acid [periplasm] + H+ [periplasm] → 3-Methylbutanoic acid [cytosol] + H+ [cytosol]
   Genes: WP_228942936.1
   MetaNetX MNXR94916

27. Na+/Isovalerate symport (periplasm)
   3-Methylbutanoic acid [periplasm] + Sodium [periplasm] → 3-Methylbutanoic acid [cytosol] + Sodium [cytosol]
   Genes: WP_228942936.1
   MetaNetX MNXR94917

28. 4 Oxopentanoate transport via Na symport
   4 Oxopentanoate [periplasm] + Sodium [periplasm] → 4 Oxopentanoate [cytosol] + Sodium [cytosol]

29. Citrate transport via sodium symport  periplasm
   Cis-Aconitate [periplasm] + Sodium [periplasm] → Cis-Aconitate [cytosol] + Sodium [cytosol]
   Genes: WP_056862704.1 and WP_228942036.1

30. Cisaconitate transport periplasm
   Cis-Aconitate [periplasm] → Cis-Aconitate [cytosol]
   Genes: WP_228942036.1
   MetaNetX MNXR95381

31. O-Acetyl-L-serine export via facilitated transport
   O-Acetyl-L-serine [cytosol] → O-Acetyl-L-serine [periplasm]
   Genes: WP_082502854.1
   Rhea 29659, 29660; MetaNetX MNXR95416

32. Acetate reversible transport via proton symport (periplasm)
   Acetate [periplasm] + H+ [periplasm] → Acetate [cytosol] + H+ [cytosol]
   Genes: WP_228942936.1
   MetaNetX MNXR95429

33. Na+/Acetate symport (periplasm)
   Acetate [periplasm] + Sodium [periplasm] → Acetate [cytosol] + Sodium [cytosol]
   Genes: WP_228942936.1
   MetaNetX MNXR95430

34. Adenine transport via proton symport (reversible) (periplasm)
   Adenine [periplasm] + H+ [periplasm] → Adenine [cytosol] + H+ [cytosol]
   Genes: WP_228942191.1
   Rhea 28719, 28720; MetaNetX MNXR95446

35. Adenosine transport in via proton symport (periplasm)
   Adenosine [periplasm] + H+ [periplasm] → Adenosine [cytosol] + H+ [cytosol]
   Rhea 29987, 29988; MetaNetX MNXR95461

36. D-alanyl-D-alanine (DalaDala) transport via ABC system (periplasm)
   D-Alanyl-D-alanine [periplasm] + ATP [cytosol] + H2O [cytosol] → ADP [cytosol] + D-Alanyl-D-alanine [cytosol] + H+ [cytosol] + Phosphate [cytosol]
   Genes: WP_228941064.1 or (WP_056862771.1 and WP_228943334.1) or (WP_056862771.1 and WP_228943337.1) or (WP_056862771.1 and WP_228943334.1 and WP_228943337.1) or (WP_228941064.1 and WP_228941067.1 and WP_228943334.1 and WP_228943337.1)
   MetaNetX MNXR95677

37. Arsenite transporter via sodium antiport (periplasm)
   Arsenite [cytosol] + Sodium [periplasm] → Arsenite [periplasm] + Sodium [cytosol]
   Genes: WP_228942518.1
   MetaNetX MNXR96071

38. Arsenite efflux via ATP hydrolysis (periplasm), EC 3.6.3.16
   Arsenite [cytosol] + ATP [cytosol] + H2O [cytosol] → ADP [cytosol] + Arsenite [periplasm] + H+ [cytosol] + Phosphate [cytosol]
   Genes: WP_228941340.1
   Rhea 11348, 11349; MetaNetX MNXR96072

39. L-aspartate transport via ABC system (periplasm), EC 3.6.3.21
   L-Aspartate [periplasm] + ATP [cytosol] + H2O [cytosol] → ADP [cytosol] + L-Aspartate [cytosol] + H+ [cytosol] + Phosphate [cytosol]
   Genes: WP_228942989.1
   Rhea 29039, 29040; MetaNetX MNXR96103

40. L-aspartate transport in via proton symport (periplasm)
   L-Aspartate [periplasm] + H+ [periplasm] → L-Aspartate [cytosol] + H+ [cytosol]
   Genes: WP_056864325.1
   MetaNetX MNXR96106

41. Butanesulfonate transport via ABC system (periplasm)
   ATP [cytosol] + Butanesulfonate [periplasm] + H2O [cytosol] → ADP [cytosol] + Butanesulfonate [cytosol] + H+ [cytosol] + Phosphate [cytosol]
   Genes: WP_228943061.1 or (WP_228943059.1 and WP_228943060.1) or (WP_228943059.1 and WP_228943061.1) or (WP_228943060.1 and WP_228943061.1) or (WP_228943059.1 and WP_228943060.1 and WP_228943061.1)
   MetaNetX MNXR96350

42. Butyrate transport via proton symport, reversible (periplasm)
   Butyrate (n-C4:0) [periplasm] + H+ [periplasm] → Butyrate (n-C4:0) [cytosol] + H+ [cytosol]
   Genes: WP_228942936.1
   MetaNetX MNXR96353

43. Butyrate transport via sodium symport (periplasm)
   Butyrate (n-C4:0) [periplasm] + Sodium [periplasm] → Butyrate (n-C4:0) [cytosol] + Sodium [cytosol]
   Genes: WP_228942936.1
   MetaNetX MNXR96354

44. Benzyl alcohol transport in via proton symport (periplasm)
   Benzyl alcohol [periplasm] + H+ [periplasm] → Benzyl alcohol [cytosol] + H+ [cytosol]
   MetaNetX MNXR96360

45. Benzoate transport in via proton symport (periplasm)
   Benzoate [periplasm] + H+ [periplasm] → Benzoate [cytosol] + H+ [cytosol]
   Genes: WP_228941266.1
   MetaNetX MNXR96371

46. Cadmium (Cd+2) transport out via proton antiport (periplasm)
   Cadmium [cytosol] + H+ [periplasm] + Potassium [periplasm] → Cadmium [periplasm] + H+ [cytosol] + Potassium [cytosol]
   Genes: WP_056863925.1
   MetaNetX MNXR96498

47. L-Cysteinylglycine (Cys-Gly) transport via ABC system (periplasm)
   ATP [cytosol] + Cys Gly [periplasm] + H2O [cytosol] → ADP [cytosol] + Cys Gly [cytosol] + H+ [cytosol] + Phosphate [cytosol]
   Genes: (WP_056862771.1 and WP_228943334.1) or (WP_056862771.1 and WP_228943337.1) or (WP_056862771.1 and WP_228943334.1 and WP_228943337.1) or (WP_228941064.1 and WP_228941067.1 and WP_228943334.1 and WP_228943337.1)
   MetaNetX MNXR96656

48. Cinnamic acid transport  diffusion  periplasm
   Trans-Cinnamate [cytosol] ⇌ Trans-Cinnamate [periplasm]

49. Chloramphenicol transport via diffusion  periplasm to cytosol
   Chloramphenicol [periplasm] → Chloramphenicol [cytosol]

50. CO2 transporter via diffusion (periplasm)
   CO2 [periplasm] ⇌ CO2 [cytosol]
   Genes: none (spontaneous)
   MetaNetX MNXR96810

51. Cobalt transport out via proton antiporter (periplasm)
   Co2+ [cytosol] + H+ [periplasm] + Potassium [periplasm] → Co2+ [periplasm] + H+ [cytosol] + Potassium [cytosol]
   Genes: WP_056863925.1
   MetaNetX MNXR96822

52. L-carnitine transport via ABC system (periplasm)
   ATP [cytosol] + L-Carnitine [periplasm] + H2O [cytosol] → ADP [cytosol] + L-Carnitine [cytosol] + H+ [cytosol] + Phosphate [cytosol]
   Genes: WP_228941413.1 and WP_228941415.1
   Rhea 38719, 38720; MetaNetX MNXR96905

53. Copper transport via ABC system (periplasm), EC 3.6.3.4
   ATP [cytosol] + Copper [periplasm] + H2O [cytosol] → ADP [cytosol] + Copper [cytosol] + H+ [cytosol] + Phosphate [cytosol]
   Genes: WP_228941953.1 or (WP_056903903.1 and WP_228942579.1 and WP_228942580.1)
   Rhea 10376, 10377; MetaNetX MNXR96952

54. Cyanate transport via proton symport  periplasm
   Hydrogen cyanide [periplasm] + H+ [periplasm] → Hydrogen cyanide [cytosol] + H+ [cytosol]
   Genes: WP_228942345.1

55. Co transport via diffusion (periplasm to cytosol)
   Carbon monoxide [periplasm] ⇌ Carbon monoxide [cytosol]
   Genes: none (spontaneous)
   MetaNetX MNXR96863

56. D-alanine transport via ABC peptide transporter
   D-Alanine [periplasm] + ATP [cytosol] + H2O [cytosol] → ADP [cytosol] + D-Alanine [cytosol] + H+ [cytosol] + Phosphate [cytosol]
   Genes: WP_056904796.1 and WP_228941543.1

57. 1-deoxy-d-xyluose transport
   1-deoxy-D-xylulose [periplasm] + H+ [periplasm] → 1-deoxy-D-xylulose [cytosol] + H+ [cytosol]
   MetaNetX MNXR97834

58. D-lactate transport via proton symport (periplasm)
   H+ [periplasm] + D-Lactate [periplasm] → H+ [cytosol] + D-Lactate [cytosol]
   Genes: WP_056864045.1
   MetaNetX MNXR97838

59. Ethanolamine transport in via proton symport
   Ethanolamine [periplasm] + H+ [periplasm] → Ethanolamine [cytosol] + H+ [cytosol]
   Genes: WP_082500045.1
   MetaNetX MNXR97975

60. Ethanesulfonate transport via ABC system (periplasm)
   ATP [cytosol] + Ethanesulfonate [periplasm] + H2O [cytosol] → ADP [cytosol] + Ethanesulfonate [cytosol] + H+ [cytosol] + Phosphate [cytosol]
   Genes: WP_228943061.1 or (WP_228943059.1 and WP_228943060.1) or (WP_228943059.1 and WP_228943061.1) or (WP_228943060.1 and WP_228943061.1) or (WP_228943059.1 and WP_228943060.1 and WP_228943061.1)
   MetaNetX MNXR97977

61. Fatty-acid--CoA ligase (butanoate transport via vectoral Co-A coupling)
   ATP [cytosol] + Butyrate (n-C4:0) [periplasm] + Coenzyme A [cytosol] + H+ [periplasm] → AMP [cytosol] + Butanoyl-CoA [cytosol] + H+ [cytosol] + Diphosphate [cytosol]
   Genes: WP_228941377.1
   MetaNetX MNXR99201

62. Fatty-acid--CoA ligase (isovalerate transport via vectoral Co-A coupling)
   3-Methylbutanoic acid [periplasm] + ATP [cytosol] + Coenzyme A [cytosol] + H+ [periplasm] → AMP [cytosol] + H+ [cytosol] + Isovaleryl-CoA [cytosol] + Diphosphate [cytosol]
   Genes: WP_228941377.1
   MetaNetX MNXR99202

63. Formaldehyde transport via diffusion (periplasm)
   Formaldehyde [periplasm] ⇌ Formaldehyde [cytosol]
   Genes: none (spontaneous)
   MetaNetX MNXR99238

64. Iron (II) transport via ABC system (GTP) (periplasm)
   Fe2+ [periplasm] + GTP [cytosol] + H2O [cytosol] → Fe2+ [cytosol] + GDP [cytosol] + H+ [cytosol] + Phosphate [cytosol]
   Genes: WP_193660765.1
   MetaNetX MNXR99502

65. Iron (III) transport via ABC system (GTP) (periplasm)
   Iron (Fe3+) [periplasm] + GTP [cytosol] + H2O [cytosol] → Iron (Fe3+) [cytosol] + GDP [cytosol] + H+ [cytosol] + Phosphate [cytosol]
   Genes: WP_193660765.1
   MetaNetX MNXR99513

66. Enterochelin transport2 via ABC system periplasm
   ATP [cytosol] + Enterochelin [cytosol] + H2O [cytosol] → ADP [cytosol] + Enterochelin [periplasm] + H+ [cytosol] + Phosphate [cytosol]
   Genes: WP_228942247.1 or WP_228943048.1
   MetaNetX MNXR99542

67. Enterochelin transport (secretion)
   Enterochelin [cytosol] + H+ [periplasm] → Enterochelin [periplasm] + H+ [cytosol]
   Genes: WP_228942783.1
   Rhea 29435, 29436; MetaNetX MNXR99550

68. D-fructose transport via PEP:Pyr PTS (periplasm)
   D-Fructose [periplasm] + Phosphoenolpyruvate [cytosol] → D-Fructose 1-phosphate [cytosol] + Pyruvate [cytosol]
   Genes: WP_056863168.1 or WP_228943480.1 or (WP_228942178.1 and WP_228943480.1)
   MetaNetX MNXR99661

69. Sn-glycerol-3-phosphocholine transport via ABC system (periplasm)
   ATP [cytosol] + Sn-Glycero-3-phosphocholine [periplasm] + H2O [cytosol] → ADP [cytosol] + Sn-Glycero-3-phosphocholine [cytosol] + H+ [cytosol] + Phosphate [cytosol]
   MetaNetX MNXR99873

70. Sn-glycerol-3-phosphoethanolamine transport via ABC system (periplasm)
   ATP [cytosol] + Sn-Glycero-3-phosphoethanolamine [periplasm] + H2O [cytosol] → ADP [cytosol] + Sn-Glycero-3-phosphoethanolamine [cytosol] + H+ [cytosol] + Phosphate [cytosol]
   MetaNetX MNXR99883

71. D-galactose transport via ABC system (periplasm), EC 3.6.3.17
   ATP [cytosol] + D-Galactose [periplasm] + H2O [cytosol] → ADP [cytosol] + D-Galactose [cytosol] + H+ [cytosol] + Phosphate [cytosol]
   Genes: WP_228941226.1 or WP_228941771.1 or (WP_228941226.1 and WP_228941291.1) or (WP_228941291.1 and WP_228941771.1)
   MetaNetX MNXR100023

72. D-galactose transport in via proton symport (periplasm)
   D-Galactose [periplasm] + H+ [periplasm] → D-Galactose [cytosol] + H+ [cytosol]
   Genes: WP_228942815.1
   Rhea 29019, 29020; MetaNetX MNXR100026

73. D-gluconate transport via proton symport, reversible (periplasm)
   D-Gluconate [periplasm] + H+ [periplasm] → D-Gluconate [cytosol] + H+ [cytosol]
   Genes: WP_056862368.1
   Rhea 28831, 28832; MetaNetX MNXR100209

74. D-glucose transport via ABC system (periplasm), EC 3.6.3.17
   ATP [cytosol] + D-Glucose [periplasm] + H2O [cytosol] → ADP [cytosol] + D-Glucose [cytosol] + H+ [cytosol] + Phosphate [cytosol]
   Genes: WP_228941226.1 or (WP_228941226.1 and WP_228941291.1)
   MetaNetX MNXR100236

75. D-glucose transport in via proton symport (periplasm)
   D-Glucose [periplasm] + H+ [periplasm] → D-Glucose [cytosol] + H+ [cytosol]
   Genes: WP_228942815.1
   MetaNetX MNXR100238

76. L-glutamine transport via ABC system (periplasm), EC 3.6.3.21
   ATP [cytosol] + L-Glutamine [periplasm] + H2O [cytosol] → ADP [cytosol] + L-Glutamine [cytosol] + H+ [cytosol] + Phosphate [cytosol]
   Genes: WP_228942989.1 or (WP_056863652.1 and WP_056903546.1) or (WP_056863652.1 and WP_228942989.1)
   Rhea 29895, 29896; MetaNetX MNXR100258

77. L-glutamate transport via ABC system (periplasm), EC 3.6.3.21
   ATP [cytosol] + L-Glutamate [periplasm] + H2O [cytosol] → ADP [cytosol] + L-Glutamate [cytosol] + H+ [cytosol] + Phosphate [cytosol]
   Genes: WP_228942989.1
   Rhea 29035, 29036; MetaNetX MNXR100299

78. L-glutamate transport via proton symport, reversible (periplasm)
   L-Glutamate [periplasm] + H+ [periplasm] → L-Glutamate [cytosol] + H+ [cytosol]
   Genes: WP_056864325.1
   MetaNetX MNXR100300

79. Glyceraldehyde facilitated diffusion (periplasm)
   D-Glyceraldehyde [periplasm] ⇌ D-Glyceraldehyde [cytosol]
   Genes: WP_227489291.1
   MetaNetX MNXR100311

80. Glycolate transport via proton symport, reversible (periplasm)
   Glycolate [periplasm] + H+ [periplasm] → Glycolate [cytosol] + H+ [cytosol]
   Genes: WP_056864045.1
   Rhea 29411, 29412; MetaNetX MNXR100334

81. Glycolate transport via sodium symport (periplasm)
   Glycolate [periplasm] + Sodium [periplasm] → Glycolate [cytosol] + Sodium [cytosol]
   Genes: WP_228942936.1
   MetaNetX MNXR100335

82. Glycerol transport via channel (periplasm)
   Glycerol [cytosol] ⇌ Glycerol [periplasm]
   Genes: WP_227489291.1 (can also be spontaneous)
   Rhea 29675, 29676; MetaNetX MNXR100343

83. Glycine transport via facillitated diffusion
   Glycine [cytosol] ⇌ Glycine [periplasm]
   Genes: WP_227489291.1

84. H2O transport via diffusion (periplasm)
   H2O [periplasm] ⇌ H2O [cytosol]
   Genes: WP_056862154.1 (can also be spontaneous)
   Rhea 29667, 29668; MetaNetX MNXR98641

85. L-histidine transport via ABC system (periplasm), EC 3.6.3.21
   ATP [cytosol] + H2O [cytosol] + L-Histidine [periplasm] → ADP [cytosol] + H+ [cytosol] + L-Histidine [cytosol] + Phosphate [cytosol]
   Genes: WP_228942989.1 or (WP_056862538.1 and WP_056862541.1 and WP_056904499.1 and WP_156697704.1 and WP_228943039.1)
   Rhea 29891, 29892; MetaNetX MNXR100644

86. H+/K+ gastric/non-gastric P-ATPase and ABC ATPase (periplasm), EC 3.6.3.10, 3.6.3.12
   ATP [cytosol] + H2O [cytosol] + Potassium [periplasm] → ADP [cytosol] + H+ [periplasm] + Potassium [cytosol] + Phosphate [cytosol]
   Genes: WP_056903561.1
   Rhea 16777, 16778; MetaNetX MNXR100657

87. Citrate transport via sodium symport  periplasm
   Isocitrate [periplasm] + Sodium [periplasm] → Isocitrate [cytosol] + Sodium [cytosol]
   Genes: WP_056862704.1 and WP_228942036.1

88. Isocitrate transport periplasm
   Isocitrate [periplasm] → Isocitrate [cytosol]
   Genes: WP_228942036.1
   MetaNetX MNXR100788

89. Isethionate transport via ABC system (periplasm)
   ATP [cytosol] + H2O [cytosol] + Isethionic acid [periplasm] → ADP [cytosol] + H+ [cytosol] + Isethionic acid [cytosol] + Phosphate [cytosol]
   Genes: WP_228943061.1 or (WP_228943059.1 and WP_228943060.1) or (WP_228943059.1 and WP_228943061.1) or (WP_228943060.1 and WP_228943061.1) or (WP_228943059.1 and WP_228943060.1 and WP_228943061.1)
   MetaNetX MNXR100880

90. Lactose transport via proton aniport (periplasm)
   H+ [periplasm] + Lactose [cytosol] → H+ [cytosol] + Lactose [periplasm]
   Genes: WP_056863855.1
   Rhea 28863, 28864; MetaNetX MNXR101026

91. L-leucine transport via ABC system (periplasm)
   ATP [cytosol] + H2O [cytosol] + L-Leucine [periplasm] → ADP [cytosol] + H+ [cytosol] + L-Leucine [cytosol] + Phosphate [cytosol]
   Genes: WP_228942989.1 or (WP_056904796.1 and WP_228941543.1) or (WP_056904796.1 and WP_228941545.1) or (WP_056904796.1 and WP_228941543.1 and WP_228941545.1) or (WP_056904796.1 and WP_228941544.1 and WP_228941545.1) or (WP_082499869.1 and WP_228941544.1 and WP_228941546.1) or (WP_228941544.1 and WP_228941545.1 and WP_228941546.1) or (WP_056904796.1 and WP_228941543.1 and WP_228941544.1 and WP_228941545.1) or (WP_082499869.1 and WP_228941543.1 and WP_228941544.1 and WP_228941546.1) or (WP_156697704.1 and WP_228941543.1 and WP_228941546.1 and WP_228942207.1) or (WP_228941543.1 and WP_228941544.1 and WP_228941545.1 and WP_228941546.1) or (WP_056862107.1 and WP_228941543.1 and WP_228941545.1 and WP_228941546.1 and WP_228942207.1) or (WP_056862538.1 and WP_056862541.1 and WP_056904499.1 and WP_156697704.1 and WP_228943039.1)
   Rhea 29807, 29808; MetaNetX MNXR101054

92. L-lysine transport via ABC system (periplasm), EC 3.6.3.21
   ATP [cytosol] + H2O [cytosol] + L-Lysine [periplasm] → ADP [cytosol] + H+ [cytosol] + L-Lysine [cytosol] + Phosphate [cytosol]
   Genes: WP_228942989.1
   Rhea 29887, 29888; MetaNetX MNXR101265

93. L-lactate reversible transport via proton symport (periplasm)
   H+ [periplasm] + L-Lactate [periplasm] → H+ [cytosol] + L-Lactate [cytosol]
   Genes: WP_056864045.1
   Rhea 29415, 29416; MetaNetX MNXR101277

94. Cytosine transport in via proton symport  periplasm
   5-Methylcytosine [periplasm] + H+ [periplasm] → 5-Methylcytosine [cytosol] + H+ [cytosol]

95. Methanol reversible transport via diffusion (periplasm)
   Methanol [periplasm] ⇌ Methanol [cytosol]
   Genes: none (spontaneous)
   Rhea 34871, 34872; MetaNetX MNXR101464

96. L-methionine transport via ABC system (periplasm)
   ATP [cytosol] + H2O [cytosol] + L-Methionine [periplasm] → ADP [cytosol] + H+ [cytosol] + L-Methionine [cytosol] + Phosphate [cytosol]
   Genes: WP_056864531.1 or WP_228942989.1
   Rhea 29779, 29780; MetaNetX MNXR101489

97. Mannitol transport via PEP:Pyr PTS (periplasm)
   D-Mannitol [periplasm] + Phosphoenolpyruvate [cytosol] → D-Mannitol 1-phosphate [cytosol] + Pyruvate [cytosol]
   Genes: WP_228942174.1 or (WP_056863483.1 and WP_082500122.1 and WP_162242360.1)
   MetaNetX MNXR101677

98. Passive diffusion
   M-Xylene [periplasm] ⇌ M-Xylene [cytosol]
   MetaNetX MNXR101794

99. Ammonia transport out via proton antiport
   H+ [periplasm] + Ammonium [cytosol] → H+ [cytosol] + Ammonium [periplasm]
   Genes: WP_056863146.1

100. Nickel transport out via antiport (periplasm)
   H+ [periplasm] + Potassium [periplasm] + Nickel [cytosol] → H+ [cytosol] + Potassium [cytosol] + Nickel [periplasm]
   Genes: WP_056863925.1
   MetaNetX MNXR101957

101. NMN permease (periplasm)
   NMN [periplasm] → NMN [cytosol]
   Genes: WP_056862808.1
   Rhea 28482, 28483; MetaNetX MNXR101972

102. Ornithine transport via ABC system (periplasm), EC 3.6.3.21
   ATP [cytosol] + H2O [cytosol] + Ornithine [periplasm] → ADP [cytosol] + H+ [cytosol] + Ornithine [cytosol] + Phosphate [cytosol]
   Genes: WP_228942989.1
   Rhea 29883, 29884; MetaNetX MNXR102222

103. Oxalate:Formate antiporter (periplasm)
   Formate [cytosol] + Oxalate [periplasm] ⇌ Formate [periplasm] + Oxalate [cytosol]
   Genes: WP_228941933.1
   MetaNetX MNXR102242

104. Phosphatidate transport via ABC system (n-C12:0, periplasm)
   ATP [cytosol] + H2O [cytosol] + 1,2-didodecanoyl-sn-glycerol 3-phosphate [cytosol] → ADP [cytosol] + H+ [cytosol] + 1,2-didodecanoyl-sn-glycerol 3-phosphate [periplasm] + Phosphate [cytosol]
   Genes: WP_056904007.1 or WP_228942247.1 or WP_228942337.1
   MetaNetX MNXR102304

105. Phosphatidate transport via ABC system (n-C14:0, periplasm)
   ATP [cytosol] + H2O [cytosol] + 1,2-ditetradecanoyl-sn-glycerol 3-phosphate [cytosol] → ADP [cytosol] + H+ [cytosol] + 1,2-ditetradecanoyl-sn-glycerol 3-phosphate [periplasm] + Phosphate [cytosol]
   Genes: WP_056904007.1 or WP_228942247.1
   MetaNetX MNXR102305

106. Phosphatidate transport via ABC system (n-C14:1, periplasm)
   ATP [cytosol] + H2O [cytosol] + 1,2-ditetradec-7-enoyl-sn-glycerol 3-phosphate [cytosol] → ADP [cytosol] + H+ [cytosol] + 1,2-ditetradec-7-enoyl-sn-glycerol 3-phosphate [periplasm] + Phosphate [cytosol]
   Genes: WP_056904007.1 or WP_228942247.1
   MetaNetX MNXR102306

Subsystem: Transport, Inner Membrane